Propanoate metabolism - Streptococcus suis 05ZYH33 (serotype 2)
KEGG pathway ssu00640
Organism: Streptococcus suis 05ZYH33 (serotype 2) (Prokaryotes > Bacteria > Bacilli > Streptococcus)
The steps and any description are KEGG's general ones. This genome's genes are matched to them by orthology.
Class: Metabolism > Carbohydrate metabolism

Reactions:
- Propanoyl phosphate <=> Propanoyl-CoA. Propanoyl-CoA + Orthophosphate <=> Propanoyl phosphate + CoA (R00921, EC 2.3.1.8). Catalysed by phosphate acetyltransferase: SSU05_1057.
- 2-Oxobutanoate <=> Propanoyl-CoA. 2-Oxobutanoate + CoA <=> Propanoyl-CoA + Formate (R06987, EC 2.3.1.54). Catalysed by formate C-acetyltransferase: SSU05_0200.
- Enzyme N6-(dihydrolipoyl)lysine => Enzyme N6-(lipoyl)lysine. Enzyme N6-(dihydrolipoyl)lysine + NAD+ <=> Enzyme N6-(lipoyl)lysine + NADH + H+ (R07618, EC 1.8.1.4). Catalysed by dihydrolipoyl dehydrogenase: SSU05_1838.
- Propanoate <=> Propanoyl phosphate. ATP + Propanoate <=> ADP + Propanoyl phosphate (R01353, EC 2.7.2.1). Catalysed by acetate kinase: SSU05_0135.
- Acetyl-CoA => Malonyl-CoA. ATP + Acetyl-CoA + HCO3- <=> ADP + Orthophosphate + Malonyl-CoA (R00742, EC 6.4.1.2). Catalysed by acetyl-CoA carboxylase, biotin carboxylase subunit: SSU05_1799; acetyl-CoA carboxylase carboxyl transferase subunit alpha: SSU05_1796; acetyl-CoA carboxylase carboxyl transferase subunit beta: SSU05_1797; acetyl-CoA carboxylase biotin carboxyl carrier protein: SSU05_1801.
- 2-Hydroxybutanoic acid <=> 2-Oxobutanoate. 2-Hydroxybutanoic acid + NAD+ <=> 2-Oxobutanoate + NADH + H+ (R01000, EC 1.1.1.27). Catalysed by L-lactate dehydrogenase: SSU05_1076.
- Hydroxyacetone => Propane-1,2-diol. Propane-1,2-diol + NAD+ <=> Hydroxyacetone + NADH + H+ (R10717, EC 1.1.1.6). Catalysed by glycerol dehydrogenase: SSU05_0717.
- (S)-Lactaldehyde <=> Methylglyoxal. (S)-Lactaldehyde + NAD+ <=> Methylglyoxal + NADH + H+ (R10715, EC 1.1.1.6). Catalysed by glycerol dehydrogenase: SSU05_0717.
